Glycerolipid metabolism - Idiomarina sp. PL1-037
KEGG pathway idp00561
Organism: Idiomarina sp. PL1-037 (Prokaryotes > Bacteria > other Gammaproteobacteria > Idiomarina)
Derived from the reference map by orthology, which does not show that the pathway is active here.
Class: Metabolism > Lipid metabolism

## Reactions
* sn-Glycerol 3-phosphate => 1-Acyl-sn-glycerol 3-phosphate. sn-Glycerol 3-phosphate + Acyl-CoA <=> 1-Acyl-sn-glycerol 3-phosphate + CoA (R00851, EC 2.3.1.15). Catalysed by glycerol-3-phosphate O-acyltransferase: plsB (U0358_01465).
* 1-Acyl-sn-glycerol 3-phosphate => Phosphatidate. Phosphatidate + CoA <=> 1-Acyl-sn-glycerol 3-phosphate + Acyl-CoA (R02241, EC 2.3.1.51). Catalysed by 1-acyl-sn-glycerol-3-phosphate acyltransferase: U0358_10010.
* Acyl phosphate + sn-Glycerol 3-phosphate => 1-Acyl-sn-glycerol 3-phosphate. Acyl phosphate + sn-Glycerol 3-phosphate <=> 1-Acyl-sn-glycerol 3-phosphate + Orthophosphate (R12241, EC 2.3.1.275). Catalysed by acyl phosphate:glycerol-3-phosphate acyltransferase: plsY (U0358_10095).
* 1,2-Diacyl-sn-glycerol => 1,2-Diacyl-3-alpha-D-glucosyl-sn-glycerol. UDP-glucose + 1,2-Diacyl-sn-glycerol <=> UDP + 1,2-Diacyl-3-alpha-D-glucosyl-sn-glycerol (R10850, EC 2.4.1.337). Catalysed by 1,2-diacylglycerol 3-alpha-glucosyltransferase: U0358_00840.
* D-Glyceraldehyde <=> D-Glycerate. D-Glyceraldehyde + NAD+ + H2O <=> D-Glycerate + NADH + H+ (R01752, EC 1.2.1.3). Catalysed by aldehyde dehydrogenase (NAD+): U0358_10215.
* Glycerol <=> D-Glyceraldehyde. Glycerol + NADP+ <=> D-Glyceraldehyde + NADPH + H+ (R01041, EC 1.1.1.2). Catalysed by alcohol dehydrogenase (NADP+): U0358_07660.
* Acyl-[acyl-carrier protein] => Acyl phosphate. Acyl-[acyl-carrier protein] + Orthophosphate <=> Acyl phosphate + Acyl-carrier protein (R12240, EC 2.3.1.274). Catalysed by phosphate acyltransferase: plsX (U0358_07185).
